Organism: Homo sapiens
Category: Metabolic

Reactions:
1. NADH + Dihydroxyacetone phosphate + Hydrogen Ion => NAD + Glycerol 3-phosphate; catalysed by Glycerol-3-phosphate dehydrogenase [NAD(+)], cytoplasmic (GPD1)
2. Isotetracosanoyl-CoA + Glycerol 3-phosphate => Coenzyme A + LPA(i-24:0/0:0); catalysed by Glycerol-3-phosphate acyltransferase 1, mitochondrial (GPAM)
3. Tridecanoyl-CoA + LPA(i-24:0/0:0) => Coenzyme A + PA(i-24:0/13:0); catalysed by 1-acyl-sn-glycerol-3-phosphate acyltransferase alpha (AGPAT1)
4. Water + PA(i-24:0/13:0) => Phosphate + DG(i-24:0/13:0/0:0); catalysed by Phosphatidate phosphatase LPIN1 (LPIN1)
5. Isoeicosanoyl-CoA + DG(i-24:0/13:0/0:0) => Coenzyme A + TG(i-24:0/13:0/i-20:0); catalysed by Diacylglycerol O-acyltransferase 1 (DGAT1)

Linked pathways:
Glycolysis via Dihydroxyacetone phosphate

Proteins:
Glycerol-3-phosphate acyltransferase 1, mitochondrial (GPAM, Q9HCL2); Glycerol-3-phosphate dehydrogenase [NAD(+)], cytoplasmic (GPD1, P21695); 1-acyl-sn-glycerol-3-phosphate acyltransferase alpha (AGPAT1, Q99943); Diacylglycerol O-acyltransferase 1 (DGAT1, O75907); Phosphatidate phosphatase LPIN1 (LPIN1, Q14693)

Metabolites:
Coenzyme A; DG(i-24:0/13:0/0:0); Dihydroxyacetone phosphate; Glycerol 3-phosphate; Hydrogen Ion; Isoeicosanoyl-CoA; Isotetracosanoyl-CoA; LPA(i-24:0/0:0); NAD; NADH; PA(i-24:0/13:0); Phosphate; TG(i-24:0/13:0/i-20:0); Tridecanoyl-CoA; Water

Description:
A triglyceride (TG, triacylglycerol, TAG, or triacylglyceride) is an ester derived from glycerol and three fatty acids. Triglycerides are the main constituents of body fat in humans and other animals, as well as vegetable fat. They are also present in the blood to enable the bidirectional transference of adipose fat and blood glucose from the liver, and are a major component of human skin oils. (Wikipedia) De novo biosynthesis of triglycerides is also known as the phosphatidic acid pathway, and it is mainly associated with the liver and adipose tissue. All membrane-localized enzymes are coloured dark green in the image. First, dihydroxyacetone phosphate (or glycerone phosphate) from glycolysis is used by the cytosolic enzyme glycerol-3-phosphate dehydrogenase [NAD(+)] to synthesize sn-glycerol 3-phosphate. Second, the mitochondrial outer membrane enzyme glycerol-3-phosphate acyltransferase esterifies an acyl-group to the sn-1 position of sn-glycerol 3-phosphate to form 1-acyl-sn-glycerol 3-phosphate (lysophosphatidic acid or LPA). The next three steps are localized to the endoplasmic reticulum membrane. The enzyme 1-acyl-sn-glycerol-3-phosphate acyltransferase converts LPA into phosphatidic acid (1,2-diacyl-sn-glycerol 3-phosphate) by esterifying an acyl-group to the sn-2 position of the glycerol backbone. Next, magnesium-dependent phosphatidate phosphatase catalyzes the conversion of phosphatidic acid into diacylglycerol. Last, the enzyme diacylglycerol O-acyltransferase synthesizes triacylglycerol from diacylglycerol and a fatty acyl-CoA.

References:
PMID 18238778, PMID 21873652, PMID 16214399, PMID 8944226, PMID 24549054, PMID 7772607, PMID 14702039, PMID 17974005

Pathway: De Novo Triacylglycerol Biosynthesis TG(i-24:0/13:0/i-20:0) (SMP0042534, PW043438)